# Cardiolipin Biosynthesis CL(16:1(9Z)/22:5(7Z,10Z,13Z,16Z,19Z)/18:2(9Z,12Z)/16:1(9Z)) (SMP0027864, PW028741)

Organism: Homo sapiens
Category: Metabolic

## Description
Cardiolipin (CL) is an important component of the inner mitochondrial membrane where it constitutes about 20% of the total lipid composition. It is essential for the optimal function of numerous enzymes that are involved in mitochondrial energy metabolism. (Wikipedia) Cardiolipin biosynthesis occurs mainly in the mitochondria, but there also exists an alternative synthesis route for CDP-diacylglycerol that takes place in the endoplasmic reticulum. This second route may supplement this pathway. All membrane-localized enzymes are coloured dark green in the image. First, dihydroxyacetone phosphate (or glycerone phosphate) from glycolysis is used by the cytosolic enzyme glycerol-3-phosphate dehydrogenase [NAD(+)] to synthesize sn-glycerol 3-phosphate. Second, the mitochondrial outer membrane enzyme glycerol-3-phosphate acyltransferase esterifies an acyl-group to the sn-1 position of sn-glycerol 3-phosphate to form 1-acyl-sn-glycerol 3-phosphate (lysophosphatidic acid or LPA). Third, the enzyme 1-acyl-sn-glycerol-3-phosphate acyltransferase converts LPA into phosphatidic acid (PA or 1,2-diacyl-sn-glycerol 3-phosphate) by esterifying an acyl-group to the sn-2 position of the glycerol backbone. PA is then transferred to the inner mitochondrial membrane to continue cardiolipin synthesis. Fourth, magnesium-dependent phosphatidate cytidylyltransferase catalyzes the conversion of PA into CDP-diacylglycerol. Fifth, CDP-diacylglycerol--glycerol-3-phosphate 3-phosphatidyltransferase synthesizes phosphatidylglycerophosphate (PGP). Sixth, phosphatidylglycerophosphatase and protein-tyrosine phosphatase dephosphorylates PGP to form phosphatidylglycerol (PG). Last, cardiolipin synthase catalyzes the synthesis of cardiolipin by transferring a phosphatidyl group from a second CDP-diacylglycerol to PG. It requires a divalent metal cation cofactor.

## Reactions
1. NADH + Dihydroxyacetone phosphate + Hydrogen Ion => NAD + Glycerol 3-phosphate; catalyst: Glycerol-3-phosphate dehydrogenase [NAD(+)], cytoplasmic (GPD1)
2. Palmitoleyl-CoA + Glycerol 3-phosphate => Coenzyme A + LPA(16:1(9Z)/0:0); catalyst: Glycerol-3-phosphate acyltransferase 1, mitochondrial (GPAM)
3. Clupanodonoyl-CoA + LPA(16:1(9Z)/0:0) => Coenzyme A + PA(16:1(9Z)/22:5(7Z,10Z,13Z,16Z,19Z)); catalyst: 1-acyl-sn-glycerol-3-phosphate acyltransferase epsilon (AGPAT5)
4. PA(16:1(9Z)/22:5(7Z,10Z,13Z,16Z,19Z)) + Cytidine triphosphate => Pyrophosphate + CDP-DG(16:1(9Z)/22:5(7Z,10Z,13Z,16Z,19Z)); catalyst: Phosphatidate cytidylyltransferase 2 (CDS2); EC 2.7.7.41
5. Glycerol 3-phosphate + CDP-DG(16:1(9Z)/22:5(7Z,10Z,13Z,16Z,19Z)) => Cytidine monophosphate + PGP(16:1(9Z)/22:5(7Z,10Z,13Z,16Z,19Z)); catalyst: CDP-diacylglycerol--glycerol-3-phosphate 3-phosphatidyltransferase, mitochondrial (PGS1); EC 2.7.8.5
6. PGP(16:1(9Z)/22:5(7Z,10Z,13Z,16Z,19Z)) + Water => PG(16:1(9Z)/22:5(7Z,10Z,13Z,16Z,19Z)) + Phosphate; catalyst: Phosphatidylglycerophosphatase and protein-tyrosine phosphatase 1 (PTPMT1)
7. CDP-DG(18:2(9Z,12Z)/16:1(9Z)) + PG(16:1(9Z)/22:5(7Z,10Z,13Z,16Z,19Z)) => Cytidine monophosphate + CL(16:1(9Z)/22:5(7Z,10Z,13Z,16Z,19Z)/18:2(9Z,12Z)/16:1(9Z)); catalyst: Cardiolipin synthase (CRLS1)

## Linked pathways
Glycolysis via Dihydroxyacetone phosphate

## Proteins
Phosphatidate cytidylyltransferase 2 (CDS2, O95674); Cardiolipin synthase (CRLS1, Q9UJA2); CDP-diacylglycerol--glycerol-3-phosphate 3-phosphatidyltransferase, mitochondrial (PGS1, Q32NB8); Glycerol-3-phosphate acyltransferase 1, mitochondrial (GPAM, Q9HCL2); Glycerol-3-phosphate dehydrogenase [NAD(+)], cytoplasmic (GPD1, P21695); Phosphatidylglycerophosphatase and protein-tyrosine phosphatase 1 (PTPMT1, Q8WUK0); 1-acyl-sn-glycerol-3-phosphate acyltransferase epsilon (AGPAT5, Q9NUQ2)

## Metabolites
CDP-DG(16:1(9Z)/22:5(7Z,10Z,13Z,16Z,19Z)); CDP-DG(18:2(9Z,12Z)/16:1(9Z)); CL(16:1(9Z)/22:5(7Z,10Z,13Z,16Z,19Z)/18:2(9Z,12Z)/16:1(9Z)); Clupanodonoyl-CoA; Coenzyme A; Cytidine monophosphate; Cytidine triphosphate; Dihydroxyacetone phosphate; Glycerol 3-phosphate; Hydrogen Ion; LPA(16:1(9Z)/0:0); NAD; NADH; PA(16:1(9Z)/22:5(7Z,10Z,13Z,16Z,19Z)); PG(16:1(9Z)/22:5(7Z,10Z,13Z,16Z,19Z)); PGP(16:1(9Z)/22:5(7Z,10Z,13Z,16Z,19Z)); Palmitoleyl-CoA; Phosphate; Pyrophosphate; Water

## References
PMID 16678169, PMID 21173190, PMID 22409430, PMID 18238778, PMID 16460752, PMID 24549054, PMID 7772607, PMID 14702039, PMID 17974005